One subsystem of Model Exported from COBRA Toolbox (hongzhonglu/yeast_GEM_multi_omics_analysis), a genome-scale metabolic model of Saccharomyces cerevisiae S288C: 12 reactions and 12 genes.

reaction | equation | compartment | EC | gene rule | PMID
aldehyde dehydrogenase (indole-3-acetaldehyde, NAD) | H2O + indol-3-ylacetaldehyde + NAD -> 2 H+ + indole-3-acetate + NADH | cytoplasm | - | ALD4 [YOR374W] | -
aldehyde dehydrogenase (indole-3-acetaldehyde, NADP) | H2O + indol-3-ylacetaldehyde + NADP(+) -> 2 H+ + indole-3-acetate + NADPH | cytoplasm | - | ALD5 [YER073W] or ALD4 [YOR374W] | -
indole-3-pyruvate decarboxylase | H+ + indole-3-pyruvate -> CO2 + indol-3-ylacetaldehyde | cytoplasm | - | PDC6 [YGR087C] or PDC1 [YLR044C] or PDC5 [YLR134W] | -
aldehyde dehydrogenase (indole-3-acetaldehyde, NADP) | H2O + indol-3-ylacetaldehyde + NADP(+) -> 2 H+ + indole-3-acetate + NADPH | cytoplasm | - | ALD6 [YPL061W] | -
L-tryptophan:oxygen 2,3-oxidoreductase (decyclizing) | L-tryptophan + oxygen -> N-formyl-L-kynurenine | cytoplasm | - | BNA2 [YJR078W] | -
N-formyl-L-kynurenine amidohydrolase | H2O + N-formyl-L-kynurenine -> formate + H+ + L-kynurenine | cytoplasm | - | BNA7 [YDR428C] | -
kynurenine 3-monooxygenase | H+ + L-kynurenine + NADPH + oxygen -> 3-hydroxy-L-kynurenine + H2O + NADP(+) | cytoplasm | - | BNA4 [YBL098W] | -
3-hydroxy-L-kynurenine hydrolase | 3-hydroxy-L-kynurenine + H2O -> 3-hydroxyanthranilate + H+ + L-alanine | cytoplasm | - | BNA5 [YLR231C] | -
3-hydroxyanthranilate 3,4-dioxygenase | 3-hydroxyanthranilate + oxygen -> 2-amino-3-carboxymuconate-6-semialdehyde | cytoplasm | - | BNA1 [YJR025C] | -
spontaneous 2-amino-3-carboxymuconate-6-semialdehyde to quinolinate | 2-amino-3-carboxymuconate-6-semialdehyde -> H+ + H2O + quinolinate | cytoplasm | - | - | -
phytoceramidase | cerotic acid + phytosphingosine -> ceramide-2 (C26) + H2O | cytoplasm | - | DIT2 [YDR402C] | -
spontaneous kynurenic acid to quinaldic acid | 2 H+ + NADPH + kynurenic acid -> H2O + NADP(+) + quinaldic acid | cytoplasm | - | - | -

Subsystem: Tryptophan metabolism